Pathway: Starch and sucrose metabolism - Alpha proteobacterium HIMB59
KEGG pathway apc00500
Organism: Alpha proteobacterium HIMB59 (Prokaryotes > Bacteria > Alphaproteobacteria > unclassified Pelagibacteraceae)
The steps and any description are KEGG's general ones. This genome's genes are matched to them by orthology.
Class: Metabolism > Carbohydrate metabolism

## Reactions
D-Glucose 6-phosphate <=> D-Fructose 6-phosphate (R00771, EC 5.3.1.9). Catalysed by glucose-6-phosphate isomerase: HIMB59_00007390.
Cellobiose => D-Glucose. Cellobiose + H2O <=> 2 D-Glucose (R00306, EC 3.2.1.21). Catalysed by beta-glucosidase: HIMB59_00005470.
Cellodextrin => Cellobiose + D-Glucose. Cellodextrin + (n-2) H2O <=> (n-2) D-Glucose + Cellobiose (R02887, EC 3.2.1.21). Catalysed by beta-glucosidase: HIMB59_00005470.
D-Fructose => D-Fructose 6-phosphate. ATP + D-Fructose <=> ADP + D-Fructose 6-phosphate (R00760, EC 2.7.1.4). Catalysed by fructokinase: HIMB59_00006400.
beta-D-Glucoside => D-Glucose. beta-D-Glucoside + H2O <=> D-Glucose + ROH (R03527, EC 3.2.1.21). Catalysed by beta-glucosidase: HIMB59_00005470.
